Methionine Metabolism in Saccharomyces cerevisiae S288C
Subsystem of Published model iMM904, a genome-scale metabolic model of Saccharomyces cerevisiae S288C. It holds 16 reactions and 15 genes.
The model file names no subsystems; reactions are grouped by the subsystem or pathway that their identifiers have in BiGG, VMH, KEGG or MetaCyc, so a group may be only a fragment of its pathway.

- L Cystathionine + H2O => L Homocysteine + Ammonium + Pyruvate in the peroxisome. cystathione b lyase peroxisomal (EC 4.4.1.8), encoded by STR3 [YGL184C].
- Acetyl CoA + L Homoserine <=> O Acetyl L homoserine + CoA in the cytosol. homoserine O trans acetylase (EC 2.3.1.31), encoded by MET2 [YNL277W].
- O Acetyl L homoserine + Methanethiol => Acetate + H + L Methionine in the cytosol. O acetylhomoserine thiol lyase (EC 2.5.1.49), encoded by MET17 [YLR303W].
- ATP + H2O + L Methionine => S Adenosyl L methionine + Phosphate + Diphosphate in the cytosol. methionine adenosyltransferase (EC 2.5.1.6), encoded by SAM2 [YDR502C] or SAM1 [YLR180W].
- S Adenosyl L methionine + 2 3 Carboxy 3 aminopropyl L histidine => S Adenosyl L homocysteine + 2 3 Carboxy 3 methylammonio propyl L histidine + H in the cytosol. diphthine synthase (EC 2.1.1.98), encoded by DPH5 [YLR172C].
- S Adenosyl L homocysteine + H2O => Adenosine + L Homocysteine in the cytosol. adenosylhomocysteinase (EC 3.3.1.1), encoded by SAH1 [YER043C].
- L Homocysteine + L Serine => L Cystathionine + H2O in the cytosol. cystathionine beta synthase (EC 4.2.1.22), encoded by CYS4 [YGR155W].
- L Cystathionine + H2O => 2 Oxobutanoate + L Cysteine + Ammonium in the cytosol. cystathionine g lyase (EC 4.4.1.1), encoded by CYS3 [YAL012W].
- H2O + O Succinyl L homoserine <=> 2 Oxobutanoate + H + Ammonium + Succinate in the cytosol. O succinylhomoserine lyase elimination reversible (EC 2.5.1.48, 4.2.99.9, 4.3.1), encoded by YML082W.
- O Acetyl L homoserine + L Cysteine => Acetate + L Cystathionine + H in the cytosol. metb1 (EC 2.5.1.48), encoded by STR2 [YJR130C].
- L Cystathionine + H2O => L Homocysteine + Ammonium + Pyruvate in the cytosol. cystathionine b lyase (EC 4.4.1.8), encoded by IRC7 [YFR055W].
- S Adenosyl L methionine + L Homocysteine => S Adenosyl L homocysteine + H + L Methionine in the cytosol. homocysteine S methyltransferase (EC 2.1.1, 2.1.1.10), encoded by SAM4 [YPL273W] or MHT1 [YLL062C].
- 5 Methyltetrahydrofolate + L Homocysteine => H + L Methionine + 5 6 7 8 Tetrahydrofolate in the cytosol. methionine synthase (EC 2.1.1.13), encoded by MET6 [YER091C].
- L Homocysteine + 5 Methyltetrahydropteroyltri L glutamate => Tetrahydropteroyltri L glutamate + L Methionine in the cytosol. 5 methyltetrahydropteroyltriglutamate homocysteine S methyltransferase (EC 2.1.1.14), encoded by MET6 [YER091C].
- L Cysteine + O Succinyl L homoserine => L Cystathionine + H + Succinate in the cytosol. O succinylhomoserine lyase L cysteine (EC 2.5.1.48), no gene assigned.
- O Acetyl L homoserine + Hydrogen sulfide => Acetate + H + L Homocysteine in the cytosol. O acetylhomoserine thiol lyase (EC 2.5.1.49), encoded by MET17 [YLR303W].